# Cardiolipin Biosynthesis CL(8:0/10:0/a-25:0/a-25:0) (SMP0306496)

Organism: Mus musculus
Category: Metabolite Pathway / Metabolic

## Description
Cardiolipin (CL) is an important component of the inner mitochondrial membrane where it constitutes about 20% of the total lipid composition. It is essential for the optimal function of numerous enzymes that are involved in mitochondrial energy metabolism (Wikipedia). Cardiolipin biosynthesis occurs mainly in the mitochondria, but there also exists an alternative synthesis route for CDP-diacylglycerol that takes place in the endoplasmic reticulum. This second route may supplement this pathway. All membrane-localized enzymes are coloured dark green in the image. First, dihydroxyacetone phosphate (or glycerone phosphate) from glycolysis is used by the cytosolic enzyme glycerol-3-phosphate dehydrogenase [NAD(+)] to synthesize sn-glycerol 3-phosphate. Second, the mitochondrial outer membrane enzyme glycerol-3-phosphate acyltransferase esterifies an acyl-group to the sn-1 position of sn-glycerol 3-phosphate to form 1-acyl-sn-glycerol 3-phosphate (lysophosphatidic acid or LPA). Third, the enzyme 1-acyl-sn-glycerol-3-phosphate acyltransferase converts LPA into phosphatidic acid (PA or 1,2-diacyl-sn-glycerol 3-phosphate) by esterifying an acyl-group to the sn-2 position of the glycerol backbone. PA is then transferred to the inner mitochondrial membrane to continue cardiolipin synthesis. Fourth, magnesium-dependent phosphatidate cytidylyltransferase catalyzes the conversion of PA into CDP-diacylglycerol. Fifth, CDP-diacylglycerol--glycerol-3-phosphate 3-phosphatidyltransferase synthesizes phosphatidylglycerophosphate (PGP). Sixth, phosphatidylglycerophosphatase and protein-tyrosine phosphatase dephosphorylates PGP to form phosphatidylglycerol (PG). Last, cardiolipin synthase catalyzes the synthesis of cardiolipin by transferring a phosphatidyl group from a second CDP-diacylglycerol to PG. It requires a divalent metal cation cofactor.

## References
PMID 3027100, PMID 3755721, PMID 3015943, PMID 1721057, PMID 16682971, PMID 16141072